Sulfur metabolism - Rhodopseudomonas sp. P1
KEGG pathway rhoe00920
Organism: Rhodopseudomonas sp. P1 (Prokaryotes > Bacteria > Alphaproteobacteria > Rhodopseudomonas)
The steps and any description are KEGG's general ones. This genome's genes are matched to them by orthology.
Only part of this genome's gene assignments is listed here.
Class: Metabolism > Energy metabolism

Sulfur is an essential element for life and the metabolism of organic sulfur compounds plays an important role in the global sulfur cycle. Sulfur occurs in various oxidation states ranging from +6 in sulfate to -2 in sulfide (H2S). Sulfate reduction can occur in both an energy consuming assimilatory pathway and an energy producing dissimilatory pathway. The assimilatory pathway, which is found in a wide range of organisms, produces reduced sulfur compounds for the biosynthesis of S-containing amino acids and does not lead to direct excretion of sulfide. In the dissimilatory pathway, which is restricted to obligatory anaerobic bacterial and archaeal lineages, sulfate (or sulfur) is the terminal electron acceptor of the respiratory chain producing large quantities of inorganic sulfide. Both pathways start from the activation of sulfate by reaction with ATP to form adenylyl sulfate (APS). In the assimilatory pathway APS is converted to 3'-phosphoadenylyl sulfate (PAPS) and then reduced to sulfite, and sulfite is further reduced to sulfide by the assimilatory sulfite reductase. In the dissimilatory pathway APS is directly reduced to sulfite, and sulfite is further reduced to sulfide by the dissimilatory sulfite reductase. The capacity for oxidation of sulfur is quite widespread among bacteria and archaea, comprising phototrophs and chemolithoautotrophs. The SOX (sulfur-oxidation) system is a well-known sulfur oxidation pathway and is found in both photosynthetic and non-photosynthetic sulfur-oxidizing bacteria. Green sulfur bacteria and purple sulfur bacteria carry out anoxygenic photosynthesis with reduced sulfur compounds such as sulfide and elemental sulfur, as well as thiosulfate (in some species with the SOX system), as the electron donor for photoautotrophic growth. In some chemolithoautotrophic sulfur oxidizers (such as Thiobacillus denitrificans), it has been suggested that dissimilatory sulfur reduction enzymes operate in the reverse direction, forming a sulfur oxidation pathway from sulfite to APS and then to sulfate.

## Assimilatory sulfate reduction, sulfate => H2S (module M00176, complete in this genome)
Step 1: Sulfate <=> Adenylyl sulfate. ATP + Sulfate <=> Diphosphate + Adenylyl sulfate (R00529, EC 2.7.7.4). Catalysed by bifunctional enzyme CysN/CysC: cysC (LRC39_03885).
Step 2: Adenylyl sulfate => 3'-Phosphoadenylyl sulfate. ATP + Adenylyl sulfate <=> ADP + 3'-Phosphoadenylyl sulfate (R00509, EC 2.7.1.25). Catalysed by bifunctional enzyme CysN/CysC: cysC.
Step 3: 3'-Phosphoadenylyl sulfate => Sulfite. Reaction R02021.
Step 4: Sulfite <=> Hydrogen sulfide. Reaction R00858 or R00859.

## Further reactions
* O-Acetyl-L-serine + Hydrogen sulfide => L-Cysteine. O-Acetyl-L-serine + Hydrogen sulfide <=> L-Cysteine + Acetate (R00897, EC 2.5.1.47). Catalysed by cysteine synthase: cysK (LRC39_02850).
* Thiosulfate => Sulfate. Thiosulfate + 5 H2O + 8 Ferricytochrome c <=> 2 Sulfate + 8 Ferrocytochrome c + 10 H+ (R10151). Catalysed by L-cysteine S-thiosulfotransferase: soxA (LRC39_22660); L-cysteine S-thiosulfotransferase: soxX (LRC39_22665); sulfane dehydrogenase subunit SoxC: soxC (LRC39_22640); sulfur-oxidizing protein SoxY: soxY (LRC39_22655); sulfur-oxidizing protein SoxZ: soxZ (LRC39_22650).
* Methanethiol => Dimethyl sulfide. S-Adenosyl-L-methionine + Methanethiol <=> S-Adenosyl-L-homocysteine + Dimethyl sulfide (R11546, EC 2.1.1.334). Catalysed by methanethiol S-methyltransferase: LRC39_14270.
* Thiosulfate => Sulfite. Thiosulfate + Cyanide ion <=> Sulfite + Thiocyanate (R01931, EC 2.8.1.1). Catalysed by thiosulfate/3-mercaptopyruvate sulfurtransferase: sseA (LRC39_18530).
* Alkanesulfonate => Sulfite. Alkanesulfonate + Reduced FMN + Oxygen <=> Aldehyde + FMN + Sulfite + H2O (R07210, EC 1.14.14.5). Catalysed by alkanesulfonate monooxygenase: ssuD (LRC39_11995).
* Methanesulfonic acid => Sulfite. Methanesulfonic acid + Reduced FMN + Oxygen <=> FMN + Sulfite + H2O + Formaldehyde (R10206, EC 1.14.14.34, 1.14.14.5). Catalysed by alkanesulfonate monooxygenase: ssuD.

## Other genes on the map
* cysT (LRC39_03865): sulfate/thiosulfate transport system permease protein [K02046]
* LRC39_03870: sulfate ABC transporter substrate-binding protein [K23163]

## Modules complete in this genome
* Cysteine biosynthesis, serine => cysteine (M00021)
* Assimilatory sulfate reduction, sulfate => H2S (M00176)
* Sulfur oxidation, SOX system, thiosulfate => sulfate (M00595)
